One subsystem of BC03_78 (blhansen/GEM_method_review), a genome-scale metabolic model of an organism or community that the file does not name: 12 reactions and 14 genes.
The model file names no subsystems; reactions are grouped by the subsystem or pathway that their identifiers have in BiGG, VMH, KEGG or MetaCyc, so a group may be only a fragment of its pathway.

1. sphingomyelin phosphodiesterase 3, neutral membrane (neutral sphingomyelinase II)
   H2O + sphingomyelin d18:1(1+) => choline phosphate(1-) + N-acylsphingosine + 2 H+  (lysosome)
   Genes: HGNC:11120 or HGNC:14240

2. N-acylsphingosine amidohydrolase
   N-acylsphingosine + H2O => fatty acid anion + sphingosine(1+)  (lysosome)
   Genes: HGNC:735

3. sphingomyelinase
   H2O + sphingosylphosphocholine acid => choline phosphate(1-) + H+ + sphingosine(1+)  (cytoplasm)
   Genes: HGNC:11121

4. S-Adenosyl-L-methionine:phosphodimethylethanolamine N-methyltransferase Glycerophospholipid metabolism EC:2.1.1.103
   N,N-dimethylethanolamine phosphate + S-adenosyl-L-methionine <=> S-adenosyl-L-homocysteine + choline phosphate(1-)  (cytoplasm)

5. S-Adenosyl-L-methionine:methylethanolamine phosphate N-methyltransferase Glycerophospholipid metabolism EC:2.1.1.103
   N-methylethanolaminium phosphate(1-) + S-adenosyl-L-methionine <=> N,N-dimethylethanolamine phosphate + S-adenosyl-L-homocysteine + 2 H+  (cytoplasm)

6. sphingosine kinase 2, EC 2.7.1.91
   ATP(4-) + sphingosine(1+) => ADP(3-) + H+ + sphingosine 1-phosphate(1-)  (cytoplasm)
   Genes: HGNC:11240 or HGNC:18859

7. dihydroceramide desaturase
   dihydroceramide + FAD => N-acylsphingosine + FADH2(2-)  (cytoplasm)
   Genes: HGNC:13709 or HGNC:13709 or HGNC:20113

8. Sphingomyelin synthase (homo sapiens)
   N-acylsphingosine + H+ + phosphatidylcholine => diglyceride + sphingomyelin d18:1(1+)  (cytoplasm)
   Genes: HGNC:29799

9. dihydrosphingosine N-acyltransferase
   fatty acyl-CoA + sphinganine(1+) => coenzyme A(4-) + dihydroceramide + 5 H+  (cytoplasm)

10. RE2675
   dihydroceramide + H+ + NADH(2-) + dioxygen => N-acylsphingosine + 2 H2O + NAD(1-)  (cytoplasm)

11. sphingolipid long chain base kinase (sphinganine), EC 2.7.1.91
   ATP(4-) + sphinganine(1+) => ADP(3-) + H+ + sphinganine 1-phosphate(1-)  (cytoplasm)
   Genes: HGNC:11240 or HGNC:18859

12. 3-sn-phosphatidate phosphohydrolase Sphingolipid metabolism EC:3.1.3.4
   H2O + sphinganine 1-phosphate(1-) => phosphate + sphinganine(1+)  (cytoplasm)
   Genes: HGNC:17720 or HGNC:19953 or HGNC:9228 or HGNC:9229 or HGNC:9230

Subsystem: Sphingolipid metabolism